Stanieria-Cyanosphaera (paromita98/RECONSTRUCTION-OF-GENOME-SCALE-METABOLIC-MODEL): D-galactose degradation IV
Organism: Stanieria cyanosphaera
26 reactions and 3 genes.

1. Glycerol:NAD+ oxidoreductase, EC 1.1.1.1
   NAD + Glycerol <=> H+ + NADH + D-Glyceraldehyde  (cytosol)
   Genes: NC_019748_1_3754520_3757081 or NC_019748_1_3991164_3990058 or NC_019748_1_95174_94347

2. Glycerol:NADP+ oxidoreductase, EC 1.1.1.2
   NADP + Glycerol <=> H+ + NADPH + D-Glyceraldehyde  (cytosol)
   Genes: NC_019748_1_3754520_3757081 or NC_019748_1_95174_94347

3. Xylitol:NADP+ oxidoreductase, EC 1.1.1.21, 1.1.1.139
   NADP + Xylitol <=> H+ + NADPH + Xylose  (cytosol)
   Genes: NC_019748_1_95174_94347

4. L-Arabitol:NAD+ 1-oxidoreductase, EC 1.1.1.21, 1.1.1.139
   NAD + L-Lyxitol <=> H+ + NADH + L-Arabinose  (cytosol)
   Genes: NC_019748_1_95174_94347

5. L-Arabitol:NADP+ 1-oxidoreductase, EC 1.1.1.21, 1.1.1.139
   NADP + L-Lyxitol <=> H+ + NADPH + L-Arabinose  (cytosol)
   Genes: NC_019748_1_95174_94347

6. D-Glucitol:NADP+ 1-oxidoreductase, EC 1.1.1.21, 1.1.1.139
   NADP + Sorbitol <=> H+ + D-Glucose + NADPH  (cytosol)
   Genes: NC_019748_1_95174_94347

7. Propane-1,2-diol:NAD+ 1-oxidoreductase, EC 1.1.1.21, 1.1.1.139
   NADP + 1,2-Propanediol <=> H+ + NADPH + Lactaldehyde  (cytosol)
   Genes: NC_019748_1_95174_94347

8. Lactaldehyde:NAD+ 1-oxidoreductase, EC 1.1.1.21, 1.1.1.139
   NAD + Lactaldehyde <=> H+ + NADH + 2-Oxopropanal  (cytosol)
   Genes: NC_019748_1_95174_94347

9. (R)-Lactaldehyde:NAD+ oxidoreductase, EC 1.1.1.21, 1.1.1.139
   NAD + D-Lactaldehyde <=> H+ + NADH + 2-Oxopropanal  (cytosol)

10. Lactaldehyde:NAD+ 1-oxidoreductase, EC 1.1.1.21, 1.1.1.139
   NAD + L-Lactaldehyde <=> H+ + NADH + 2-Oxopropanal  (cytosol)
   Genes: NC_019748_1_95174_94347

11. Alditol:NAD+ 1-oxidoreductase, EC 1.1.1.21, 1.1.1.139
   NAD + Alditol <=> H+ + NADH + Aldose  (cytosol)
   Genes: NC_019748_1_95174_94347

12. Alditol:NADP+ 1-oxidoreductase, EC 1.1.1.21, 1.1.1.139
   NADP + Alditol <=> H+ + NADPH + Aldose  (cytosol)
   Genes: NC_019748_1_95174_94347

13. galactitol:NAD+ 1-oxidoreductase, EC 1.1.1.21, 1.1.1.139
   H+ + NADH + Galactose <=> NAD + Dulcose  (cytosol)
   Genes: NC_019748_1_95174_94347

14. galactitol:NADP+ 1-oxidoreductase, EC 1.1.1.21, 1.1.1.139
   H+ + NADPH + Galactose <=> NADP + Dulcose  (cytosol)
   Genes: NC_019748_1_95174_94347

15. galactitol:NAD+ 1-oxidoreductase, EC 1.1.1.21, 1.1.1.139
   H+ + NADH + beta D-Galactose <=> NAD + Dulcose  (cytosol)
   Genes: NC_019748_1_95174_94347

16. galactitol:NAD+ 1-oxidoreductase, EC 1.1.1.21, 1.1.1.139
   H+ + NADH + alpha-D-Galactose <=> NAD + Dulcose  (cytosol)
   Genes: NC_019748_1_95174_94347

17. galactitol:NADP+ 1-oxidoreductase, EC 1.1.1.21, 1.1.1.139
   H+ + NADPH + beta D-Galactose <=> NADP + Dulcose  (cytosol)
   Genes: NC_019748_1_95174_94347

18. galactitol:NADP+ 1-oxidoreductase, EC 1.1.1.21, 1.1.1.139
   H+ + NADPH + alpha-D-Galactose <=> NADP + Dulcose  (cytosol)
   Genes: NC_019748_1_95174_94347

19. xylitol:NADP+ oxidoreductase, EC 1.1.1.21, 1.1.1.139
   NADP + Xylitol <=> H+ + NADPH + alpha-D-Xylose  (cytosol)
   Genes: NC_019748_1_95174_94347

20. xylitol:NADP+ oxidoreductase, EC 1.1.1.21, 1.1.1.139
   NADP + Xylitol <=> H+ + NADPH + beta-D-Xylose  (cytosol)
   Genes: NC_019748_1_95174_94347

21. L-Arabitol:NAD+ 1-oxidoreductase, EC 1.1.1.21, 1.1.1.139
   NAD + L-Lyxitol <=> H+ + NADH + beta-L-Arabinose  (cytosol)
   Genes: NC_019748_1_95174_94347

22. L-Arabitol:NADP+ 1-oxidoreductase, EC 1.1.1.21, 1.1.1.139
   NADP + L-Lyxitol <=> H+ + NADPH + beta-L-Arabinose  (cytosol)
   Genes: NC_019748_1_95174_94347

23. L-Arabitol:NAD+ 1-oxidoreductase, EC 1.1.1.21, 1.1.1.139
   NAD + L-Lyxitol <=> H+ + NADH + alpha-L-Arabinose  (cytosol)
   Genes: NC_019748_1_95174_94347

24. L-Arabitol:NADP+ 1-oxidoreductase, EC 1.1.1.21, 1.1.1.139
   NADP + L-Lyxitol <=> H+ + NADPH + alpha-L-Arabinose  (cytosol)
   Genes: NC_019748_1_95174_94347

25. Propane-1,2-diol:NAD+ 1-oxidoreductase, EC 1.1.1.21, 1.1.1.139
   NADP + (2S)-propane-1,2-diol <=> H+ + NADPH + L-Lactaldehyde  (cytosol)
   Genes: NC_019748_1_95174_94347

26. Propane-1,2-diol:NAD+ 1-oxidoreductase, EC 1.1.1.21, 1.1.1.139
   NADP + (R)-1,2-Propanediol <=> H+ + NADPH + D-Lactaldehyde  (cytosol)
   Genes: NC_019748_1_95174_94347

Genes: NC_019748_1_3754520_3757081, NC_019748_1_3991164_3990058, NC_019748_1_95174_94347